One subsystem of Model Exported from COBRA Toolbox (emilpaulitz/PCM), a genome-scale metabolic model of an organism or community that the file does not name: 5 reactions and 6 genes.

reaction | equation | compartment | EC | gene rule | PMID
3-dehydroquinate hydro-lyase | 3-Dehydroquinate ⇌ H2O, water + 3-Dehydroshikimate | chloroplast | 4.2.1.10 | lcl_OU466859.2_prot_CAH2054842.1_2619 | -
shikimate:NADP+ 3-oxidoreductase | NADPH + H+, proton + 3-Dehydroshikimate → NADP+ + Shikimate | chloroplast | 1.1.1.25, 1.1.1.282 | lcl_OU466859.2_prot_CAH2054842.1_2619 | -
SA kinase | Adenosine 5-triphosphate + Shikimate → Adenosine 5-diphosphate + H+, proton + Shikimate 3-phosphate | chloroplast | 2.7.1.71 | lcl_OU466860.2_prot_CAH2061560.1_2694 | -
phosphoenolpyruvate:3-phosphoshikimate 5-O-(1-carboxyvinyl)-transferase | Phosphoenolpyruvate + Shikimate 3-phosphate ⇌ Orthophosphate + 5-Enolpyruvyl-shikimate-3-phosphate | chloroplast | 2.5.1.19 | TAV2_LOCUS16021 or lcl_OU466861.1_prot_CAH2063334.1_204 | -
5-O-(1-Carboxyvinyl)-3-phosphoshikimate phosphate-lyase (chorismate-forming) | 5-Enolpyruvyl-shikimate-3-phosphate → Orthophosphate + Chorismate | chloroplast | 4.2.3.5 | TAV2_LOCUS3135 or lcl_OU466857.2_prot_CAH2036183.1_1751 | -

Subsystem: MetaCyc:chorismate biosynthesis from 3-dehydroquinate